Pathway: DNA replication - Burkholderia sp. THE68
KEGG pathway burt03030
Organism: Burkholderia sp. THE68 (Prokaryotes > Bacteria > Betaproteobacteria > Burkholderia)
Projected from a reference pathway through KEGG orthologs, so not all of it need apply to this organism.
Only part of this genome's gene assignments is listed here.
Class: Genetic Information Processing > Replication and repair

[Genes]
ligA (BTHE68_10560): DNA ligase (NAD+) [K01972; EC 6.5.1.2]
dnaB (BTHE68_11780): replicative DNA helicase [K02314; EC 5.6.2.3]
dnaG (BTHE68_28420): DNA primase [K02316; EC 2.7.7.101]
polA (BTHE68_28270): DNA polymerase I [K02335; EC 2.7.7.7]
dnaE (BTHE68_08280): DNA polymerase III subunit alpha [K02337; EC 2.7.7.7]
dnaN (BTHE68_00020): DNA polymerase III subunit beta [K02338; EC 2.7.7.7]
holA (BTHE68_20870): DNA polymerase III subunit delta [K02340; EC 2.7.7.7]
holB (BTHE68_12540): DNA polymerase III subunit delta' [K02341; EC 2.7.7.7]
BTHE68_06720: DNA polymerase/helicase [K02342; EC 2.7.7.7]
dnaQ (BTHE68_17540): DNA polymerase III subunit epsilon [K02342; EC 2.7.7.7]
BTHE68_37280: hypothetical protein [K02342; EC 2.7.7.7]
BTHE68_14480: DNA polymerase III subunit gamma/tau [K02343; EC 2.7.7.7]
ssb (BTHE68_02550): single-strand DNA-binding protein [K03111]
rnhA (BTHE68_17530): ribonuclease HI [K03469; EC 3.1.26.4]
rnhB (BTHE68_10770): ribonuclease HII [K03470; EC 3.1.26.4]
